One subsystem of AGORA2 Rhodococcus erythropolis XP, a genome-scale metabolic model of Rhodococcus erythropolis XP, version 2.01: 10 reactions and 68 genes.

1. Acetoacetyl Coenzyme A:Acetate Coa-Transferase, EC 6.2.1.16
   Acetoacetate + ATP + CoA => Acetoacetyl-CoA + AMP + Diphosphate  (cytosol)
   Genes: (KEI_RS0100095 or KEI_RS0130310) or ((KEI_RS0117545 or KEI_RS0130310 or KEI_RS0111760 or KEI_RS0132355 or KEI_RS0116205 or KEI_RS0106400 or KEI_RS0109060 or KEI_RS0105605 or KEI_RS0111990 or KEI_RS0105580 or KEI_RS0129485 or KEI_RS0104410 or KEI_RS0113705 or KEI_RS0129650 or KEI_RS0132410 or KEI_RS0121045 or KEI_RS0130605 or KEI_RS0126075 or KEI_RS0107005 or KEI_RS0106810 or KEI_RS0101375 or KEI_RS0133000 or KEI_RS0117990 or KEI_RS0134600 or KEI_RS0132070 or KEI_RS0132300 or KEI_RS0108650 or KEI_RS0103510 or KEI_RS0107755 or KEI_RS0105650 or KEI_RS0129945 or KEI_RS0108625 or KEI_RS0133535 or KEI_RS0106960 or KEI_RS0133910 or KEI_RS0113155 or KEI_RS0106395 or KEI_RS0112615 or KEI_RS0110295 or KEI_RS0100095 or KEI_RS0118625 or KEI_RS0104520 or KEI_RS0115995 or KEI_RS0132425 or KEI_RS0106735 or KEI_RS0127300 or KEI_RS0114890 or KEI_RS0106925 or KEI_RS0109595 or KEI_RS0113325 or KEI_RS0102715 or KEI_RS0114755 or KEI_RS0109160 or KEI_RS0101825 or KEI_RS0116080 or KEI_RS0115760 or KEI_RS0103555) and unknown gene)

2. Methylmalonyl-CoA mutase, EC 5.4.99.2
   Succinyl-CoA <=> (R)-methylmalonyl-CoA(5-)  (cytosol)
   Genes: KEI_RS0124670

3. methylmalonyl-CoA epimerase, EC 5.1.99.1
   (R)-methylmalonyl-CoA(5-) <=> (S)-methylmalonyl-CoA(5-)  (cytosol)
   Genes: KEI_RS0128985

4. Acetate Coenzyme A Ligase (ADP-Forming), EC 6.2.1.13
   ATP + CoA + Propionate => ADP + phosphate + Propanoyl-CoA  (cytosol)
   Genes: (KEI_RS0133290 or KEI_RS0103915 or KEI_RS0109905 or KEI_RS0113900) and unknown gene

5. 2-Methylcitrate Synthase, EC 2.3.3.5
   H2O + Oxaloacetate + Propanoyl-CoA => 2-methylcitrate(3-) + CoA + H+  (cytosol)
   Genes: KEI_RS0106160

6. 2-methylcitrate dehydratase, EC 4.2.1.79
   2-methylcitrate(3-) => (Z)-but-2-ene-1,2,3-tricarboxylate + H2O  (cytosol)
   Genes: KEI_RS0106170

7. 2-methylisocitrate dehydratase, EC 4.2.1.99
   (Z)-but-2-ene-1,2,3-tricarboxylate + H2O => (2S,3R)-3-hydroxybutane-1,2,3-tricarboxylate  (cytosol)

8. methylisocitrate lyase, EC 4.1.3.30
   (2S,3R)-3-hydroxybutane-1,2,3-tricarboxylate <=> Pyruvate + Succinate  (cytosol)
   Genes: KEI_RS0106165

9. Phosphate acetyltransferase, EC 2.3.1.8
   phosphate + Propanoyl-CoA => CoA + Propanoyl phosphate  (cytosol)
   Genes: KEI_RS0131115

10. Propionate kinase, EC 2.7.2.1
   ADP + Propanoyl phosphate <=> ATP + Propionate  (cytosol)
   Genes: KEI_RS0131120

Genes: KEI_RS0100095, KEI_RS0130310, KEI_RS0117545, KEI_RS0111760, KEI_RS0132355, KEI_RS0116205, KEI_RS0106400, KEI_RS0109060, KEI_RS0105605, KEI_RS0111990, KEI_RS0105580, KEI_RS0129485, KEI_RS0104410, KEI_RS0113705, KEI_RS0129650, KEI_RS0132410, KEI_RS0121045, KEI_RS0130605, KEI_RS0126075, KEI_RS0107005, KEI_RS0106810, KEI_RS0101375, KEI_RS0133000, KEI_RS0117990, KEI_RS0134600, KEI_RS0132070, KEI_RS0132300, KEI_RS0108650, KEI_RS0103510, KEI_RS0107755, KEI_RS0105650, KEI_RS0129945, KEI_RS0108625, KEI_RS0133535, KEI_RS0106960, KEI_RS0133910, KEI_RS0113155, KEI_RS0106395, KEI_RS0112615, KEI_RS0110295, KEI_RS0118625, KEI_RS0104520, KEI_RS0115995, KEI_RS0132425, KEI_RS0106735, KEI_RS0127300, KEI_RS0114890, KEI_RS0106925, KEI_RS0109595, KEI_RS0113325, KEI_RS0102715, KEI_RS0114755, KEI_RS0109160, KEI_RS0101825, KEI_RS0116080, KEI_RS0115760, KEI_RS0103555, KEI_RS0133290, KEI_RS0103915, KEI_RS0109905, KEI_RS0113900, KEI_RS0106170, KEI_RS0106165, KEI_RS0106160, KEI_RS0128985, KEI_RS0124670, KEI_RS0131120, KEI_RS0131115

Subsystem: Propanoate metabolism